One subsystem of C_beijerinckii_791 (DriesClose/Validation-PaRMMoSaHN), a genome-scale metabolic model of an organism or community that the file does not name: 18 reactions and 16 genes.

1. acetyl-CoA:oxaloacetate C-acetyltransferase (thioester-hydrolysing), EC 2.3.3.3, 2.3.3.16, 2.3.3.1, 4.1.3.7
   H2O + Acetyl-CoA + Oxaloacetate → H+ + CoA + Citrate  (cytosol)
   Genes: HFBJIN_00390

2. citrate hydroxymutase, EC 4.2.1.3, 4.2.1.4
   Citrate ⇌ Isocitrate  (cytosol)
   Genes: HFBJIN_00395

3. Isocitrate:NAD+ oxidoreductase (decarboxylating), EC 1.1.1.87, 1.1.1.286
   NAD + Isocitrate → CO2 + NADH + 2-Oxoglutarate  (cytosol)
   Genes: HFBJIN_01275

4. isocitrate hydro-lyase (cis-aconitate-forming), EC 4.2.1.3, 4.2.1.4
   Isocitrate ⇌ H2O + cis-Aconitate  (cytosol)
   Genes: HFBJIN_00395

5. citrate hydro-lyase (cis-aconitate-forming), EC 4.2.1.3, 4.2.1.4
   Citrate ⇌ H2O + cis-Aconitate  (cytosol)
   Genes: HFBJIN_00395

6. isocitrate hydro-lyase (cis-aconitate-forming), EC 4.2.1.3, 4.2.1.4
   D-threo-Isocitric acid ⇌ H2O + cis-Aconitate  (cytosol)
   Genes: HFBJIN_00395

7. isocitrate hydro-lyase (cis-aconitate-forming), EC 4.2.1.3, 4.2.1.4
   D-erythro-Isocitric acid ⇌ H2O + cis-Aconitate  (cytosol)
   Genes: HFBJIN_00395

8. citrate hydroxymutase, EC 4.2.1.3, 4.2.1.4
   Citrate ⇌ D-threo-Isocitric acid  (cytosol)
   Genes: HFBJIN_00395

9. citrate hydroxymutase, EC 4.2.1.3, 4.2.1.4
   Citrate ⇌ D-erythro-Isocitric acid  (cytosol)
   Genes: HFBJIN_00395

10. (S)-malate hydro-lyase (fumarate-forming), EC 4.2.1.2
   L-Malate ⇌ H2O + Fumarate  (cytosol)
   Genes: HFBJIN_12180 or HFBJIN_16740 or HFBJIN_16900

11. fumarate reductase, EC 1.3.5.4
   Fumarate + Menaquinol 8 → Succinate + Menaquinone 8  (cytosol)
   Genes: HFBJIN_04425 and (HFBJIN_10700 or HFBJIN_10705) and HFBJIN_19330 and HFBJIN_21305

12. Succinate:CoA ligase (ADP-forming), EC 6.2.1.5
   ATP + CoA + Succinate ⇌ Phosphate + ADP + Succinyl-CoA  (cytosol)
   Genes: (HFBJIN_13680 or HFBJIN_15120 or HFBJIN_19625) and (HFBJIN_15125 or HFBJIN_19620)

13. fumarate reductase complex (i.e. FRD, involved in anaerobic respiration, repressed in aerobic respiration), EC 1.3.5.1
   Succinate + Ubiquinone-8 → Fumarate + Ubiquinol-8  (cytosol)
   Genes: HFBJIN_04425

14. fumarate reductase, EC 1.3.5.4
   Fumarate + 2-Demethylmenaquinol 8 → Succinate + 2-Demethylmenaquinone 8  (cytosol)
   Genes: HFBJIN_04425 and (HFBJIN_10700 or HFBJIN_10705) and HFBJIN_19330 and HFBJIN_21305

15. Succinic dehydrogenase, EC 1.3.5.1
   Succinate + Ubiquinone-6 → Fumarate + Ubiquinol-6  (cytosol)
   Genes: HFBJIN_04425

16. succinate dehydrogenase (menaquinol 7:0 proton), EC 1.3.5.4
   Fumarate [cytosol] + mql7 [extracellular space] ⇌ Succinate [cytosol] + Menaquinone 7 [extracellular space]
   Genes: HFBJIN_04425 and (HFBJIN_10700 or HFBJIN_10705) and HFBJIN_19330 and HFBJIN_21305

17. succinate dehydrogenase (methylmenaquinol 7: 0proton), EC 1.3.5.4
   Fumarate [cytosol] + methymenaquinol 7 [extracellular space] → Succinate [cytosol] + methylmenaquinone 7 [extracellular space]
   Genes: HFBJIN_04425 and (HFBJIN_10700 or HFBJIN_10705) and HFBJIN_19330 and HFBJIN_21305

18. Itaconate:CoA ligase (ADP-forming), EC 6.2.1.5
   H+ + ATP + CoA + Itaconate ⇌ Phosphate + ADP + Itaconyl-CoA  (cytosol)
   Genes: (HFBJIN_13680 or HFBJIN_15120 or HFBJIN_19625) and (HFBJIN_15125 or HFBJIN_19620)

Genes: HFBJIN_00390, HFBJIN_13680, HFBJIN_15120, HFBJIN_19625, HFBJIN_15125, HFBJIN_19620, HFBJIN_01275, HFBJIN_12180, HFBJIN_16740, HFBJIN_16900, HFBJIN_00395, HFBJIN_04425, HFBJIN_10700, HFBJIN_10705, HFBJIN_19330, HFBJIN_21305

Subsystem: TCA cycle II (plants and fungi)